# Efferocytosis - Diaphorobacter sp. JS3051
KEGG pathway dis04148
Organism: Diaphorobacter sp. JS3051 (Prokaryotes > Bacteria > Betaproteobacteria > Diaphorobacter)
Projected from a reference pathway through KEGG orthologs, so not all of it need apply to this organism.
Only part of this genome's gene assignments is listed here.
Class: Cellular Processes > Transport and catabolism

Genes
  petA (I3K84_09140): ubiquinol-cytochrome c reductase iron-sulfur subunit [K00411; EC 7.1.1.8]
  petA (I3K84_12285): ubiquinol-cytochrome c reductase iron-sulfur subunit [K00411; EC 7.1.1.8]
  rocF (I3K84_11800): arginase [K01476; EC 3.5.3.1]
